Lactobacillus rhamnosus CASL (Tjmoutinho/Lactobacillus): Terpenoid backbone biosynthesis
Organism: Lacticaseibacillus rhamnosus CASL
9 reactions and 10 genes.
The model file names no subsystems; reactions are grouped by the subsystem or pathway that their identifiers have in BiGG, VMH, KEGG or MetaCyc, so a group may be only a fragment of its pathway.

- ATP + Mevalonic acid <=> ADP + H+ + 5-phosphomevalonate in the cytosol. ATP:(R)-mevalonate 5-phosphotransferase (EC 2.7.1.36), encoded by 1078018_._5_._peg_._1937.
- ATP + H+ + 5-phosphomevalonate <=> ADP + 5-diphosphomevalonate in the cytosol. ATP:(R)-5-phosphomevalonate phosphotransferase (EC 2.7.4.2), encoded by 1078018_._5_._peg_._199.
- ATP + 5-diphosphomevalonate => ADP + Phosphate + CO2 + Isopentenyldiphosphate in the cytosol. ATP:(R)-5-diphosphomevalonate carboxy-lyase (adding ATP; isopentenyl-diphosphate-forming) (EC 4.1.1.33), encoded by 1078018_._5_._peg_._1936.
- Isopentenyldiphosphate + Farnesyldiphosphate => PPi + H+ + Geranylgeranyl diphosphate in the cytosol. trans,trans-Farnesyl-diphosphate:isopentenyl-diphosphate farnesyltranstransferase (EC 2.5.1.29), encoded by (1078018_._5_._peg_._2643 or 1078018_._5_._peg_._746) or 1078018_._5_._peg_._747.
- Isopentenyldiphosphate <=> DMAPP in the cytosol. Isopentenyl-diphosphate delta3-delta2-isomerase (EC 5.3.3.2), encoded by 1078018_._5_._peg_._1935.
- Isopentenyldiphosphate + DMAPP => PPi + H+ + Geranyldiphosphate in the cytosol. Dimethylallyl-diphosphate:isopentenyl-diphosphate (EC 2.5.1.1), encoded by 1078018_._5_._peg_._475.
- Isopentenyldiphosphate + Geranyldiphosphate => PPi + H+ + Farnesyldiphosphate in the cytosol. Geranyl-diphosphate:isopentenyl-diphosphate geranyltrans-transferase (EC 2.5.1.10), encoded by 1078018_._5_._peg_._475 or 1078018_._5_._peg_._475.
- 8 Isopentenyldiphosphate + Farnesyldiphosphate <=> 8 PPi + 8 H+ + Bactoprenyl diphosphate in the cytosol. Undecaprenyl diphosphate synthase (EC 2.5.1.31), encoded by 1078018_._5_._peg_._2103.
- 2 NAD + CoA + Mevalonic acid <=> 2 NADH + 2 H+ + HMG-CoA in the cytosol. (R)-Mevalonate:NAD+ oxidoreductase (CoA-acetylating) (EC 1.1.1.88), encoded by 1078018_._5_._peg_._965.

Genes: 1078018_._5_._peg_._2643, 1078018_._5_._peg_._746, 1078018_._5_._peg_._747, 1078018_._5_._peg_._1935, 1078018_._5_._peg_._1936, 1078018_._5_._peg_._1937, 1078018_._5_._peg_._965, 1078018_._5_._peg_._475, 1078018_._5_._peg_._199, 1078018_._5_._peg_._2103